One subsystem of Automatically generated from KEGG database (eljungqvist/eciGEL), a genome-scale metabolic model of an organism or community that the file does not name: 5 reactions and 2 genes.

1. 4-hydroxybenzoate:CoA ligase (AMP-forming), EC 6.2.1.27
   ATP + CoA + 4-Hydroxybenzoate -> Diphosphate + AMP + 4-Hydroxybenzoyl-CoA  (cytosol)
   Genes: IB49_13605
   Note: Included by getKEGGModelForOrganism (using HMMs)

2. 4-hydroxybenzoate:CoA ligase (AMP-forming) (reversible), EC 6.2.1.27
   Diphosphate + AMP + 4-Hydroxybenzoyl-CoA -> ATP + CoA + 4-Hydroxybenzoate  (cytosol)
   Genes: IB49_13605
   Note: Included by getKEGGModelForOrganism (using HMMs)

3. benzoate:CoA ligase (AMP-forming), EC 6.2.1.25
   ATP + CoA + Benzoate -> Diphosphate + AMP + Benzoyl-CoA  (cytosol)
   Genes: IB49_13605
   Note: Included by getKEGGModelForOrganism (using HMMs)

4. benzoate:CoA ligase (AMP-forming) (reversible), EC 6.2.1.25
   Diphosphate + AMP + Benzoyl-CoA -> ATP + CoA + Benzoate  (cytosol)
   Genes: IB49_13605
   Note: Included by getKEGGModelForOrganism (using HMMs)

5. benzoyl-CoA:acceptor oxidoreductase, EC 1.3.7.9
   H2O + Oxidized ferredoxin + Benzoyl-CoA -> 2 H+ + Reduced ferredoxin + 4-Hydroxybenzoyl-CoA  (cytosol)
   Genes: IB49_12410
   Note: Included by getKEGGModelForOrganism (using HMMs)

Genes: IB49_13605, IB49_12410

Subsystem: Benzoate degradation, Aminobenzoate degradation